Transport: Thylakoid Membrane in an organism or community that the file does not name
Subsystem of model_PCC7942_3HPP_SER_DEL_SOLARIS (yazid-hoblos/SOLARIS), a genome-scale metabolic model of an organism or community that the file does not name. It holds 3 reactions.
The model file names no subsystems; reactions are grouped by the subsystem or pathway that their identifiers have in BiGG, VMH, KEGG or MetaCyc, so a group may be only a fragment of its pathway.

reaction | equation | compartment | EC | gene rule | PMID
H2O transport via diffusion (tilacoid) | H2O [thylakoid] <=> H2O [cytosol] | several | - | - | -
Plastoquinine insertion into the thylakoid membrane | Plastoquinol [cytosol] => Plastoquinol [thylakoid membrane] | several | - | - | -
O2 transport (diffusion), lumen | O2 [thylakoid] <=> O2 [cytosol] | several | - | - | -